EMBL GEMs Clostridium innocuum 2959: Glycine, serine, alanine, and threonine metabolism
Organism: Clostridium innocuum 2959
3 reactions and 2 genes.
The model file names no subsystems; reactions are grouped by the subsystem or pathway that their identifiers have in BiGG, VMH, KEGG or MetaCyc, so a group may be only a fragment of its pathway.

1. HSDx, EC 1.1.1.3
   L-Homoserine + NAD+ ⇌ L-Aspartate 4-semialdehyde + H+ + NADH  (cytosol)
   Genes: WP_002607736.1

2. L-allo-Threonine Aldolase (THRA2i), EC 4.1.2.5
   L-Allo-threonine → Acetaldehyde + Glycine  (cytosol)

3. Threonine aldolase (THRAi), EC 4.1.2.5
   L-Threonine → Acetaldehyde + Glycine  (cytosol)
   Genes: WP_002611441.1